One subsystem of EMBL GEMs Rhodomicrobium sp R RK 3, a genome-scale metabolic model of Rhodomicrobium sp R RK 3: 3 reactions and 3 genes.
The model file names no subsystems; reactions are grouped by the subsystem or pathway that their identifiers have in BiGG, VMH, KEGG or MetaCyc, so a group may be only a fragment of its pathway.

1. HSDx, EC 1.1.1.3
   L-Homoserine + NAD+ <=> L-Aspartate 4-semialdehyde + H+ + NADH  (cytosol)
   Genes: WP_088348843.1

2. L-allo-Threonine Aldolase, EC 4.1.2.5
   L-Allo-threonine => Acetaldehyde + Glycine  (cytosol)
   Genes: WP_088343757.1 or WP_088346186.1

3. Threonine aldolase, EC 4.1.2.5
   L-Threonine => Acetaldehyde + Glycine  (cytosol)
   Genes: WP_088343757.1 or WP_088346186.1

Genes: WP_088348843.1, WP_088343757.1, WP_088346186.1

Subsystem: Glycine, serine, alanine, and threonine metabolism